Path2Models BMID000000140379: Amino sugar and nucleotide sugar metabolism
Organism: Bacillus subtilis (strain BSn5)
45 reactions and 80 genes.
The model assigns no subsystems; reactions are grouped by the KEGG pathway of their KEGG reaction, so a group may be only a fragment of its pathway. Arrows are two-way because the pipeline did not curate directions.

- UDP-D-glucose(2-) <-> UDP-alpha-D-galactose in the intracellular. UDP-glucose 4-epimerase (EC 5.1.3.2), encoded by BSn5_07860 or BSn5_10450 or MetaCyc_GHCY_1251_MONOMER or MetaCyc_GHCY_2108_MONOMER.
- alpha-D-galactose 1-phosphate(2-) + UDP-D-glucose(2-) <-> alpha-D-glucose 1-phosphate(2-) + UDP-alpha-D-galactose in the intracellular. UDP-glucose:alpha-D-galactose-1-phosphate uridylyltransferase (EC 2.7.7.12), encoded by BSn5_10080 or MetaCyc_GHCY_2034_MONOMER.
- alpha-D-glucose 6-phosphate(2-) <-> alpha-D-glucose 1-phosphate(2-) in the intracellular. alpha-D-Glucose 1-phosphate 1,6-phosphomutase (EC 5.4.2.10, 5.4.2.2, 5.4.2.5, 5.4.2.6, 5.4.2.8), encoded by BSn5_16535 or MetaCyc_GHCY_3390_MONOMER.
- H(+) + diphosphate(3-) + UDP-D-glucose(2-) <-> H(+) + UTP (3-) + alpha-D-glucose 1-phosphate(2-) in the intracellular. UTP:alpha-D-glucose-1-phosphate uridylyltransferase (EC 2.7.7.9), encoded by BSn5_00440 or BSn5_06275 or BSn5_08760 or MetaCyc_GHCY_87_MONOMER or MetaCyc_GHCY_1249_MONOMER or MetaCyc_GHCY_1772_MONOMER.
- H(+) + diphosphate(3-) + CDP-D-glucose(2-) <-> H(+) + CTP(3-) + alpha-D-glucose 1-phosphate(2-) in the intracellular. CTP:alpha-D-glucose-1-phosphate cytidylyltransferase (EC 2.7.7.33), encoded by BSn5_15545 or MetaCyc_GHCY_3172_MONOMER.
- H(+) + ATP + alpha-D-glucose 1-phosphate(2-) <-> diphosphate(3-) + ADP-D-glucose in the intracellular. ATP:alpha-D-glucose-1-phosphate adenylyltransferase (EC 2.7.7.27), encoded by BSn5_06330 or BSn5_06335 or MetaCyc_GHCY_1260_MONOMER or MetaCyc_GHCY_1261_MONOMER.
- H(+) + diphosphate(3-) + UDP-N-acetyl-alpha-D-glucosamine(2-) <-> H(+) + UTP (3-) + N-acetyl-alpha-D-glucosamine 1-phosphate(2-) in the intracellular. UTP:N-acetyl-alpha-D-glucosamine-1-phosphate uridylyltransferase (EC 2.7.7.23), encoded by BSn5_11820 or MetaCyc_GHCY_2394_MONOMER.
- H(+) + CoA + N-acetyl-alpha-D-glucosamine 1-phosphate(2-) <-> acetyl-CoA(4-) + alpha-D-glucosamine 1-phosphate(1-) in the intracellular. Acetyl-CoA:D-glucosamine-1-phosphate N-acetyltransferase (EC 2.3.1.157), encoded by BSn5_11820 or MetaCyc_GHCY_2394_MONOMER.
- H(+) + CoA + N-acetyl-D-glucosamine 6-phosphate <-> acetyl-CoA(4-) + 2-ammonio-2-deoxy-D-glucopyranose 6-phosphate(1-) in the intracellular. acetyl-CoA:D-glucosamine-6-phosphate N-acetyltransferase (EC 2.3.1.4), encoded by BSn5_08440.
- L-glutamine zwitterion + beta-D-fructofuranose 6-phosphate(2-) <-> 2-ammonio-2-deoxy-D-glucopyranose 6-phosphate(1-) + L-glutamate in the intracellular. L-glutamine:D-fructose-6-phosphate isomerase (deaminating) (EC 2.6.1.16), encoded by BSn5_12490 or BSn5_12545 or BSn5_08445 or BSn5_12750 or BSn5_16700 or MetaCyc_GHCY_2554_MONOMER.
- H2O + 2-ammonio-2-deoxy-D-glucopyranose 6-phosphate(1-) <-> NH4(+) + beta-D-fructofuranose 6-phosphate(2-) in the intracellular. D-glucosamine-6-phosphate aminohydrolase (ketol isomerizing) (EC 3.5.99.6), encoded by BSn5_08445 or BSn5_12750 or BSn5_16700 or BSn5_12490 or BSn5_12545 or MetaCyc_GHCY_2606_MONOMER.
- beta-D-fructofuranose 6-phosphate(2-) <-> alpha-D-glucose 6-phosphate(2-) in the intracellular. alpha-D-Glucose 6-phosphate ketol-isomerase (EC 5.3.1.9), encoded by BSn5_06560 or MetaCyc_GHCY_1335_MONOMER.
- 2 H(+) + alpha-D-glucose 6-phosphate(2-) + Protein histidine <-> D-glucopyranose + Protein N(pi)-phospho-L-histidine in the intracellular. Protein-N(pai)-phosphohistidine:sugar N(pai)-phosphotransferase (EC 2.7.1.69), encoded by BSn5_01590.
- 2 H(+) + D-mannopyranose 6-phosphate(2-) + Protein histidine <-> D-mannopyranose + Protein N(pi)-phospho-L-histidine in the intracellular. Protein-N(pai)-phosphohistidine:sugar N(pai)-phosphotransferase (EC 2.7.1.69), encoded by BSn5_04235 or BSn5_04240.
- 2 H(+) + N-acetyl-beta-muramate 6-phosphate + Protein histidine <-> N-acetylmuramate + Protein N(pi)-phospho-L-histidine in the intracellular. Protein-N(pai)-phosphohistidine:sugar N(pai)-phosphotransferase (EC 2.7.1.69), encoded by BSn5_01590.
- 2 H(+) + 2-ammonio-2-deoxy-D-glucopyranose 6-phosphate(1-) + Protein histidine <-> 2-ammonio-2-deoxy-D-glucopyranose + Protein N(pi)-phospho-L-histidine in the intracellular. Protein-N(pai)-phosphohistidine:sugar N(pai)-phosphotransferase (EC 2.7.1.69), encoded by BSn5_12745 or BSn5_19010.
- 2 H(+) + N-acetyl-D-glucosamine 6-phosphate + Protein histidine <-> N-acetyl-D-glucosamine + Protein N(pi)-phospho-L-histidine in the intracellular. Protein-N(pai)-phosphohistidine:sugar N(pai)-phosphotransferase (EC 2.7.1.69), encoded by BSn5_15755.
- 2 H(+) + beta-L-fucose 1-phosphate(2-) + Protein histidine <-> L-fucose + Protein N(pi)-phospho-L-histidine in the intracellular. R08860 (EC 2.7.1.69), encoded by BSn5_04245.
- N,N'-diacetylchitobiose + H2O <-> 2 N-acetyl-D-glucosamine in the intracellular. chitobiose N-acetylglucosaminohydrolase (EC 3.2.1.52), encoded by BSn5_12420 or MetaCyc_GHCY_2536_MONOMER.
- H(+) + D-mannopyranose 6-phosphate(2-) + ADP <-> D-mannopyranose + ATP in the intracellular. ATP:D-mannose 6-phosphotransferase (EC 2.7.1.1, 2.7.1.7), encoded by BSn5_04235 or BSn5_04240.
- H(+) + alpha-D-glucose 6-phosphate(2-) + ADP <-> ATP + alpha-D-glucose in the intracellular. ATP:alpha-D-glucose 6-phosphotransferase (EC 2.7.1.1, 2.7.1.2), encoded by BSn5_02980.
- an oligophosphate + alpha-D-glucose <-> an oligophosphate + alpha-D-glucose 6-phosphate(2-) in the intracellular. Polyphosphate:D-glucose 6-phosphotransferase (EC 2.7.1.63), encoded by BSn5_02980.
- H(+) + ADP + beta-D-fructofuranose 6-phosphate(2-) <-> beta-D-fructofuranose + ATP in the intracellular. ATP:D-fructose 6-phosphotransferase (EC 2.7.1.1, 2.7.1.4), encoded by BSn5_14465 or BSn5_14960 or MetaCyc_GHCY_3055_MONOMER.
- beta-D-fructofuranose 6-phosphate(2-) <-> D-mannopyranose 6-phosphate(2-) in the intracellular. D-mannose-6-phosphate aldose-ketose-isomerase (EC 5.3.1.8), encoded by BSn5_08815 or BSn5_14470 or BSn5_17960 or MetaCyc_GHCY_3676_MONOMER.
- H2O + N-acetyl-D-glucosamine 6-phosphate <-> acetate + 2-ammonio-2-deoxy-D-glucopyranose 6-phosphate(1-) in the intracellular. N-Acetyl-D-glucosamine-6-phosphate amidohydrolase (EC 3.5.1.25), encoded by BSn5_08440 or MetaCyc_GHCY_1710_MONOMER.
- alpha-D-glucosamine 1-phosphate(1-) <-> 2-ammonio-2-deoxy-D-glucopyranose 6-phosphate(1-) in the intracellular. D-Glucosamine 1-phosphate 1,6-phosphomutase (EC 5.4.2.10, 5.4.2.2), encoded by BSn5_12480 or MetaCyc_GHCY_2552_MONOMER.
- H(+) + diphosphate(3-) + UDP-alpha-D-galactose <-> H(+) + UTP (3-) + alpha-D-galactose 1-phosphate(2-) in the intracellular. UTP:alpha-D-galactose-1-phosphate uridylyltransferase (EC 2.7.7.10), encoded by BSn5_10080.
- H(+) + alpha-D-galactose 1-phosphate(2-) + ADP <-> ATP + D-galactopyranose in the intracellular. ATP:D-galactose 1-phosphotransferase (EC 2.7.1.6), encoded by BSn5_10085.
- H2O + UDP-N-acetyl-alpha-D-glucosamine(2-) <-> H(+) + UDP + N-acetyl-alpha-D-mannosamine in the intracellular. UDP-N-acetyl-D-glucosamine 2-epimerase (EC 3.2.1.-, 3.2.1.183, 5.1.3.14), encoded by BSn5_08755 or MetaCyc_GHCY_1771_MONOMER.
- H2O + N-acetyl-alpha-D-mannosamine + phosphoenolpyruvate <-> N-acetylneuraminate + phosphate in the intracellular. phosphoenolpyruvate:N-acetyl-D-mannosamine C-(1-carboxyvinyl)transferase (phosphate-hydrolysing, 2-carboxy-2-oxoethyl-forming) (EC 2.5.1.56, 4.1.3.19), encoded by BSn5_09930.
- UDP-N-acetyl-alpha-D-glucosamine(2-) <-> UDP-N-acetyl-alpha-D-mannosamine in the intracellular. UDP-N-acetyl-D-glucosamine 2-epimerase (EC 5.1.3.14), encoded by BSn5_08755 or MetaCyc_GHCY_1771_MONOMER.
- UDP-N-acetyl-alpha-D-glucosamine(2-) <-> UDP-N-acetyl-alpha-D-galactosamine in the intracellular. UDP-N-acetyl-D-glucosamine 4-epimerase (EC 5.1.3.2, 5.1.3.7), encoded by BSn5_04350.
- H2O + 2 NAD(+) + UDP-N-acetyl-alpha-D-galactosamine <-> 2 H(+) + H(+) + 2 NADH(2-) + UDP-N-2-acetamido-2-deoxy-alpha-D-glucuronate in the intracellular. R06894 (EC 1.1.1.-), encoded by BSn5_04355.
- H2O + UDP-N-acetyl-alpha-D-glucosamine(2-) + 2 NAD(+) <-> 3 H(+) + 2 NADH(2-) + UDP-N-2-acetamido-2-deoxy-alpha-D-glucuronate in the intracellular. UDP-N-acetyl-D-glucosamine:NAD+ 6-oxidoreductase (EC 1.1.1.136), encoded by BSn5_07870.
- H2O + UDP-D-glucose(2-) + 2 NAD(+) <-> 3 H(+) + 2 NADH(2-) + UDP-alpha-D-glucuronate(3-) in the intracellular. UDP-glucose:NAD+ 6-oxidoreductase (EC 1.1.1.22), encoded by BSn5_06280 or BSn5_08715 or BSn5_09035 or MetaCyc_GHCY_864_MONOMER or MetaCyc_GHCY_1250_MONOMER or MetaCyc_GHCY_1763_MONOMER or MetaCyc_GHCY_1825_MONOMER.
- H(+) + NADH(2-) + UDP-N-acetyl-3-O-(1-carboxylatovinyl)-alpha-D-glucosamine <-> UDP-N-acetyl-alpha-D-muramate + NAD(+) in the intracellular. UDP-N-acetylmuramate:NADP+ oxidoreductase (EC 1.1.1.158), encoded by BSn5_19720.
- H2O + 2 NAD(+) + GDP-alpha-D-mannose <-> 3 H(+) + 2 NADH(2-) + GDP-D-mannuronate in the intracellular. GDP-D-mannose:NAD+ 6-oxidoreductase (EC 1.1.1.132), encoded by MetaCyc_GHCY_864_MONOMER.
- H(+) + UDP-N-acetyl-3-O-(1-carboxylatovinyl)-alpha-D-glucosamine + NADPH <-> NADP(+) + UDP-N-acetyl-alpha-D-muramate in the intracellular. UDP-N-acetylmuramate:NADP+ oxidoreductase (EC 1.1.1.158), encoded by BSn5_19720 or MetaCyc_GHCY_4024_MONOMER.
- UDP-N-acetyl-alpha-D-glucosamine(2-) + phosphoenolpyruvate <-> UDP-N-acetyl-3-O-(1-carboxylatovinyl)-alpha-D-glucosamine + phosphate in the intracellular. Phosphoenolpyruvate:UDP-N-acetyl-D-glucosamine 1-carboxyvinyl-transferase (EC 2.5.1.7), encoded by BSn5_09330 or BSn5_09500 or MetaCyc_GHCY_1884_MONOMER or MetaCyc_GHCY_1918_MONOMER.
- (R)-lactate + N-acetyl-D-glucosamine 6-phosphate <-> N-acetyl-beta-muramate 6-phosphate + H2O in the intracellular. N-acetylmuramate 6-phosphate hydro-lyase (N-acetyl-D-glucosamine 6-phosphate forming) (EC 4.2.1.126), encoded by BSn5_12440 or MetaCyc_GHCY_2540_MONOMER.
- CDP-4-dehydro-6-deoxy-D-glucose(2-) + H2O <-> CDP-D-glucose(2-) in the intracellular. CDPglucose 4,6-hydro-lyase (EC 4.2.1.45), encoded by BSn5_15550.
- N-acetyl-D-mannosamine-6-phosphate + H2O + phosphoenolpyruvate <-> N-acetylneuraminate-9-phosphate + phosphate in the intracellular. phosphoenolpyruvate:N-acetyl-D-mannosamine-6-phosphate C-(1-carboxyvinyl)transferase (phosphate-hydrolysing, 2-carboxy-2-oxoethyl-forming) (EC 2.5.1.56, 2.5.1.57), encoded by BSn5_09930.
- H2O + 1,4-beta-D-Xylan <-> D-xylose + 1,4-beta-D-Xylan in the intracellular. D-xylose xylohydrolase (EC 3.2.1.37), encoded by BSn5_00095.
- H2O + chitosan <-> D-glucosaminide + chitosan in the intracellular. Chitosan N-acetylglucosaminohydrolase (EC 3.2.1.132), encoded by BSn5_04145.
- H2O + Arabinan <-> L-arabinopyranose + Arabinan in the intracellular. alpha-L-arabinan arabinofuranohydrolase (EC 3.2.1.55), encoded by BSn5_00425 or BSn5_05080 or BSn5_05190.

Genes: BSn5_01590, BSn5_06560, MetaCyc_GHCY_1335_MONOMER, BSn5_16535, MetaCyc_GHCY_3390_MONOMER, BSn5_02980, BSn5_00440, BSn5_06275, BSn5_08760, MetaCyc_GHCY_87_MONOMER, MetaCyc_GHCY_1249_MONOMER, MetaCyc_GHCY_1772_MONOMER, BSn5_06280, BSn5_08715, BSn5_09035, MetaCyc_GHCY_864_MONOMER, MetaCyc_GHCY_1250_MONOMER, MetaCyc_GHCY_1763_MONOMER, MetaCyc_GHCY_1825_MONOMER, BSn5_04235, BSn5_04240, BSn5_14465, BSn5_14960, MetaCyc_GHCY_3055_MONOMER, BSn5_08815, BSn5_14470, BSn5_17960, MetaCyc_GHCY_3676_MONOMER, BSn5_07860, BSn5_10450, MetaCyc_GHCY_1251_MONOMER, MetaCyc_GHCY_2108_MONOMER, BSn5_10080, MetaCyc_GHCY_2034_MONOMER, BSn5_10085, BSn5_12490, BSn5_12545, BSn5_08445, BSn5_12750, BSn5_16700, MetaCyc_GHCY_2554_MONOMER, BSn5_00095, BSn5_15545, MetaCyc_GHCY_3172_MONOMER, BSn5_06330, BSn5_06335, MetaCyc_GHCY_1260_MONOMER, MetaCyc_GHCY_1261_MONOMER, BSn5_11820, MetaCyc_GHCY_2394_MONOMER, BSn5_08755, MetaCyc_GHCY_1771_MONOMER, MetaCyc_GHCY_2606_MONOMER, BSn5_08440, MetaCyc_GHCY_1710_MONOMER, BSn5_12480, MetaCyc_GHCY_2552_MONOMER, BSn5_04350, BSn5_09330, BSn5_09500, MetaCyc_GHCY_1884_MONOMER, MetaCyc_GHCY_1918_MONOMER, BSn5_19720, MetaCyc_GHCY_4024_MONOMER, BSn5_09930, BSn5_12440, MetaCyc_GHCY_2540_MONOMER, BSn5_07870, BSn5_12420, MetaCyc_GHCY_2536_MONOMER, BSn5_04145, BSn5_12745, BSn5_19010, BSn5_15755, BSn5_04245, BSn5_15550, BSn5_04355, BSn5_00425, BSn5_05080, BSn5_05190